Path2Models BMID000000142648: Selenocompound metabolism
Organism: Fibrobacter succinogenes (strain ATCC 19169 / S85)
8 reactions and 8 genes.
The model assigns no subsystems; reactions are grouped by the KEGG pathway of their KEGG reaction, so a group may be only a fragment of its pathway. Arrows are two-way because the pipeline did not curate directions.

- 2 H(+) + 3 H2O + 3 NADP(+) + hydrogen selenide ⇌ 5 H(+) + selenous acid + 3 NADPH in the intracellular. Hydrogen selenide:NADP+ oxidoreductase (EC 1.8.1.2, 1.8.1.9), encoded by FSU_0650.
- H(+) + L-alanine zwitterion + an oxidized electron acceptor + hydrogen selenide ⇌ AH2 + L-selenocysteine zwitterion in the intracellular. L-selenocysteine selenide-lyase (L-alanine-forming) (EC 4.4.1.16), encoded by FSU_0575 or FSU_1510.
- 2 H(+) + selenic acid + ATP ⇌ 2 H(+) + diphosphate(3-) + adenosine 5'-phosphoselenate in the intracellular. ATP:selenate adenylyltransferase (EC 2.7.7.4), encoded by FSU_0549.
- diphosphate(3-) + AMP + Sem-tRNA(Met) ⇌ L-selenomethionine + ATP + tRNA(Met) in the intracellular. Selenomethionine:tRNAMet ligase (AMP-forming) (EC 6.1.1.10), encoded by FSU_0104.
- 5 H(+) + L-selenomethionine + tetrahydropteroyltri-L-glutamate(4-) ⇌ 5 H(+) + selenohomocysteine + 5-methyltetrahydropteroyltri-L-glutamate(4-) in the intracellular. 5-methyltetrahydropteroyltri-L-glutamate:L-selenohomocysteine Se-methyltransferase (EC 2.1.1.13, 2.1.1.14), encoded by FSU_1627.
- 2 H(+) + NH4(+) + pyruvate + selenohomocysteine ⇌ 2 H(+) + L-selenocystathionine + H2O in the intracellular. Selenocystathionine L-homocysteine-lyase (deaminating) (EC 4.4.1.8), encoded by FSU_1537 or FSU_1556.
- H2O + Se-methyl-L-selenocysteine zwitterion ⇌ NH4(+) + pyruvate + methylselenol in the intracellular. Se-methyl-L-selenocysteine methaneselenol-lyase (deaminating; pyruvate-forming) (EC 4.4.1.16), encoded by FSU_0575 or FSU_1510.
- 2 H2O + 2 NADP(+) + methylselenol ⇌ 2 H(+) + Methylselenic acid + 2 NADPH in the intracellular. methaneselenol:NADP+ oxidoreductase (EC 1.8.1.9), encoded by FSU_0650.

Genes: FSU_0650, FSU_0104, FSU_0575, FSU_1510, FSU_0549, FSU_1537, FSU_1556, FSU_1627